Cardiolipin Biosynthesis CL(a-13:0/i-20:0/i-17:0/a-13:0) (SMP0048032, PW048938)

Organism: Homo sapiens
Category: Disease

Reactions and transport
1. NADH + Dihydroxyacetone phosphate + Hydrogen Ion => NAD + Glycerol 3-phosphate; enzyme: Glycerol-3-phosphate dehydrogenase [NAD(+)], cytoplasmic (GPD1)
2. Anteisotridecanoyl-CoA + Glycerol 3-phosphate => Coenzyme A + LPA(a-13:0/0:0); enzyme: Glycerol-3-phosphate acyltransferase 1, mitochondrial (GPAM)
3. LPA(a-13:0/0:0) + Isoeicosanoyl-CoA => Coenzyme A + PA(a-13:0/i-20:0); enzyme: 1-acyl-sn-glycerol-3-phosphate acyltransferase epsilon (AGPAT5)
4. Cytidine triphosphate + PA(a-13:0/i-20:0) => CDP-DG(a-13:0/i-20:0) + Pyrophosphate; enzyme: Phosphatidate cytidylyltransferase 2 (CDS2); EC 2.7.7.41
5. CDP-DG(a-13:0/i-20:0) + Glycerol 3-phosphate => Cytidine monophosphate + PGP(a-13:0/i-20:0); enzyme: CDP-diacylglycerol--glycerol-3-phosphate 3-phosphatidyltransferase, mitochondrial (PGS1); EC 2.7.8.5
6. Water + PGP(a-13:0/i-20:0) => PG(a-13:0/i-20:0) + Phosphate; enzyme: Phosphatidylglycerophosphatase and protein-tyrosine phosphatase 1 (PTPMT1)
7. PG(a-13:0/i-20:0) + CDP-DG(i-17:0/a-13:0) => Cytidine monophosphate + CL(a-13:0/i-20:0/i-17:0/a-13:0); enzyme: Cardiolipin synthase (CRLS1)

Linked pathways
Glycolysis via Dihydroxyacetone phosphate

Proteins
Phosphatidate cytidylyltransferase 2 (CDS2, O95674); Cardiolipin synthase (CRLS1, Q9UJA2); CDP-diacylglycerol--glycerol-3-phosphate 3-phosphatidyltransferase, mitochondrial (PGS1, Q32NB8); Glycerol-3-phosphate acyltransferase 1, mitochondrial (GPAM, Q9HCL2); Glycerol-3-phosphate dehydrogenase [NAD(+)], cytoplasmic (GPD1, P21695); Phosphatidylglycerophosphatase and protein-tyrosine phosphatase 1 (PTPMT1, Q8WUK0); 1-acyl-sn-glycerol-3-phosphate acyltransferase epsilon (AGPAT5, Q9NUQ2)

Metabolites
Anteisotridecanoyl-CoA; CDP-DG(a-13:0/i-20:0); CDP-DG(i-17:0/a-13:0); CL(a-13:0/i-20:0/i-17:0/a-13:0); Coenzyme A; Cytidine monophosphate; Cytidine triphosphate; Dihydroxyacetone phosphate; Glycerol 3-phosphate; Hydrogen Ion; Isoeicosanoyl-CoA; LPA(a-13:0/0:0); NAD; NADH; PA(a-13:0/i-20:0); PG(a-13:0/i-20:0); PGP(a-13:0/i-20:0); Phosphate; Pyrophosphate; Water

Description
Cardiolipin (CL) is an important component of the inner mitochondrial membrane where it constitutes about 20% of the total lipid composition. It is essential for the optimal function of numerous enzymes that are involved in mitochondrial energy metabolism. (Wikipedia) Cardiolipin biosynthesis occurs mainly in the mitochondria, but there also exists an alternative synthesis route for CDP-diacylglycerol that takes place in the endoplasmic reticulum. This second route may supplement this pathway. All membrane-localized enzymes are coloured dark green in the image. First, dihydroxyacetone phosphate (or glycerone phosphate) from glycolysis is used by the cytosolic enzyme glycerol-3-phosphate dehydrogenase [NAD(+)] to synthesize sn-glycerol 3-phosphate. Second, the mitochondrial outer membrane enzyme glycerol-3-phosphate acyltransferase esterifies an acyl-group to the sn-1 position of sn-glycerol 3-phosphate to form 1-acyl-sn-glycerol 3-phosphate (lysophosphatidic acid or LPA). Third, the enzyme 1-acyl-sn-glycerol-3-phosphate acyltransferase converts LPA into phosphatidic acid (PA or 1,2-diacyl-sn-glycerol 3-phosphate) by esterifying an acyl-group to the sn-2 position of the glycerol backbone. PA is then transferred to the inner mitochondrial membrane to continue cardiolipin synthesis. Fourth, magnesium-dependent phosphatidate cytidylyltransferase catalyzes the conversion of PA into CDP-diacylglycerol. Fifth, CDP-diacylglycerol--glycerol-3-phosphate 3-phosphatidyltransferase synthesizes phosphatidylglycerophosphate (PGP). Sixth, phosphatidylglycerophosphatase and protein-tyrosine phosphatase dephosphorylates PGP to form phosphatidylglycerol (PG). Last, cardiolipin synthase catalyzes the synthesis of cardiolipin by transferring a phosphatidyl group from a second CDP-diacylglycerol to PG. It requires a divalent metal cation cofactor. Newly synthesized cardiolipins undergo remodeling, a process carried out by the enzyme tafazzin. A mutated tafazzin gene disrupts this post-synthetic remodeling and causes Barth syndrome (BTHS), an X-linked human disease (PMID: 16973164). BTHS patients seem to lack acyl specificity and consequently, many potential cardiolipin species can exist (PMID: 16226238).

References
PMID 16678169, PMID 21173190, PMID 22409430, PMID 18238778, PMID 16460752, PMID 24549054, PMID 7772607, PMID 14702039, PMID 17974005